GCF_964245125.1 (pascalaldo/bigg_models_data): Murein Biosynthesis
Organism: an organism or community that the file does not name
12 reactions and 6 genes.
The model file names no subsystems; reactions are grouped by the subsystem or pathway that their identifiers have in BiGG, VMH, KEGG or MetaCyc, so a group may be only a fragment of its pathway.

1. N-Acetylneuraminate pyruvate-lyase (ACNPLYS), EC 2.5.1.56
   N-Acetyl-D-mannosamine + H2O + Phosphoenolpyruvate <-> N-Acetylneuraminate + Phosphate  (cytosol)
   Rhea 19273, 19274; KEGG R01804; MetaNetX MNXR95297

2. Murein D,D-carboxypeptidase (murein5p3p) (periplasm) (MDDCP5pp), EC 3.4.16.4
   H2O + Two linked disacharide pentapeptide and tripeptide murein units (uncrosslinked, middle of chain) -> D-Alanine + Two linked disacharide tetrapeptide and tripeptide murein units (uncrosslinked, middle of chain)  (periplasm)
   Genes: CLOINNGCF_964245125_13270
   MetaNetX MNXR143209

3. Murein polymerizing transglycosylase (MPTG)
   2 Undecaprenyl-diphospho-N-acetylmuramoyl-(N-acetylglucosamine)-L-ala-D-glu-meso-2,6-diaminopimeloyl-D-ala-D-ala [cytosol] -> 2 H+ [cytosol] + Two linked disacharide pentapeptide murein units (uncrosslinked, middle of chain) [periplasm] + 2 Undecaprenyl diphosphate [cytosol]
   Genes: CLOINNGCF_964245125_04940 or CLOINNGCF_964245125_10170 or CLOINNGCF_964245125_13760 or CLOINNGCF_964245125_17540 or CLOINNGCF_964245125_19520 or (CLOINNGCF_964245125_04940 and CLOINNGCF_964245125_17540) or (CLOINNGCF_964245125_10170 and CLOINNGCF_964245125_13760) or (CLOINNGCF_964245125_13760 and CLOINNGCF_964245125_17540)
   MetaNetX MNXR143249

4. Murein crosslinking transpeptidase 1A:(A2pm->D-ala) (periplasm) (MCTP1App)
   Two linked disacharide pentapeptide murein units (uncrosslinked, middle of chain) -> D-Alanine + Two disacharide linked murein units, pentapeptide crosslinked tetrapeptide (A2pm->D-ala) (middle of chain)  (periplasm)
   Genes: CLOINNGCF_964245125_04940 or CLOINNGCF_964245125_13760
   MetaNetX MNXR101426

5. Murein D,D-carboxypeptidase (murein5px4p) (periplasm) (MDDCP1pp), EC 3.4.16.4
   H2O + Two disacharide linked murein units, pentapeptide crosslinked tetrapeptide (A2pm->D-ala) (middle of chain) -> D-Alanine + Two disacharide linked murein units, tetrapeptide corsslinked tetrapeptide (A2pm->D-ala) (middle of chain)  (periplasm)
   Genes: CLOINNGCF_964245125_13270
   MetaNetX MNXR143206

6. Murein crosslinking transpeptidase 1B:(A2pm->A2pm) (periplasm) (MCTP1Bpp)
   Two linked disacharide pentapeptide murein units (uncrosslinked, middle of chain) -> D-Alanyl-D-alanine + Two disacharide linked murein units, pentapeptide corsslinked tripeptide (A2pm->A2pm) (middle of chain)  (periplasm)
   Genes: CLOINNGCF_964245125_04940 or CLOINNGCF_964245125_13760
   MetaNetX MNXR143204

7. Murein D,D-carboxypeptidase (murein5p5p) (periplasm) (MDDCP3pp), EC 3.4.16.4
   H2O + Two linked disacharide pentapeptide murein units (uncrosslinked, middle of chain) -> D-Alanine + Two linked disacharide pentapeptide and tetrapeptide murein units (uncrosslinked, middle of chain)  (periplasm)
   Genes: CLOINNGCF_964245125_13270
   MetaNetX MNXR101431

8. Murein D,D-carboxypeptidase (murein5p4p) (periplasm) (MDDCP4pp), EC 3.4.16.4
   H2O + Two linked disacharide pentapeptide and tetrapeptide murein units (uncrosslinked, middle of chain) -> D-Alanine + Two linked disacharide tetrapeptide murein units (uncrosslinked, middle of chain)  (periplasm)
   Genes: CLOINNGCF_964245125_13270
   MetaNetX MNXR143208

9. Murein L,D-carboxypeptidase (murein4p4p) (periplasm) (MLDCP1Bpp), EC 3.4.17.13
   H2O + Two linked disacharide tetrapeptide murein units (uncrosslinked, middle of chain) -> D-Alanine + Two linked disacharide tetrapeptide and tripeptide murein units (uncrosslinked, middle of chain)  (periplasm)
   MetaNetX MNXR143238

10. Murein polymerizing transglycosylase 2 (three linked units) (MPTG2)
   Two linked disacharide pentapeptide murein units (uncrosslinked, middle of chain) [periplasm] + Undecaprenyl-diphospho-N-acetylmuramoyl-(N-acetylglucosamine)-L-ala-D-glu-meso-2,6-diaminopimeloyl-D-ala-D-ala [cytosol] -> H+ [cytosol] + Three linked disacharide pentapeptide murein units (uncrosslinked, middle of chain) [periplasm] + Undecaprenyl diphosphate [cytosol]
   Genes: CLOINNGCF_964245125_04940 or CLOINNGCF_964245125_10170 or CLOINNGCF_964245125_13760 or CLOINNGCF_964245125_17540 or (CLOINNGCF_964245125_04940 and CLOINNGCF_964245125_17540) or (CLOINNGCF_964245125_10170 and CLOINNGCF_964245125_13760) or (CLOINNGCF_964245125_13760 and CLOINNGCF_964245125_17540)
   MetaNetX MNXR143250

11. Murein crosslinking transpeptidase 1A:(A2pm->D-ala) (periplasm) (MCTP2App)
   Three linked disacharide pentapeptide murein units (uncrosslinked, middle of chain) -> 2 D-Alanine + Three disacharide linked murein units (pentapeptide crosslinked tetrapeptide (A2pm->D-ala) tetrapeptide corsslinked tetrapeptide (A2pm->D-ala)) (middle of chain)  (periplasm)
   Genes: CLOINNGCF_964245125_04940 or CLOINNGCF_964245125_13760
   MetaNetX MNXR143205

12. Murein D,D-carboxypeptidase (murein5px4px4p) (periplasm) (MDDCP2pp), EC 3.4.16.4
   H2O + Three disacharide linked murein units (pentapeptide crosslinked tetrapeptide (A2pm->D-ala) tetrapeptide corsslinked tetrapeptide (A2pm->D-ala)) (middle of chain) -> D-Alanine + Three disacharide linked murein units (tetrapeptide crosslinked tetrapeptide (A2pm->D-ala) & tetrapeptide corsslinked tetrapeptide (A2pm->D-ala)) (middle of chain)  (periplasm)
   Genes: CLOINNGCF_964245125_13270
   MetaNetX MNXR143207